Aromatic Compounds Degradation, Toluene Pathway in an organism or community that the file does not name
Subsystem of 17514 (SBRG/Pseudomonas_putida_GEMs), a genome-scale metabolic model of an organism or community that the file does not name. It holds 25 reactions and 17 genes.
The model file names no subsystems; reactions are grouped by the subsystem or pathway that their identifiers have in BiGG, VMH, KEGG or MetaCyc, so a group may be only a fragment of its pathway.

1. catechol 2 3 dioxygenase (CAT23DOX), EC 1.13.11.2
   Catechol + O2 -> 2-Hydroxymuconate semialdehyde  (cytosol)
   Genes: pWW0_097 or 31800_03242

2. 2 Hydroxymuconate semialdehyde (HMSD), EC 1.2.1.85
   2-Hydroxymuconate semialdehyde + H2O + NAD+ -> 2-Hydroxymuconate + 3 H+ + NADH  (cytosol)
   Genes: a17514_05215

3. 4 oxalocrotonate tautomerase (4OT), EC 5.3.2.6
   2-Hydroxymuconate <-> 4-oxalocrotonate  (cytosol)
   Genes: xylH

4. 4 oxalocrotonate decarboxylase (4OD)
   H+ + 4-oxalocrotonate -> CO2 + 2-Oxopent-4-enoate  (cytosol)
   Genes: xylI

5. 2 hydroxymuconic semi aldehyde (HMSH), EC 3.7.1.9
   2-Hydroxymuconate semialdehyde + H2O -> Formate + 2 H+ + 2-Oxopent-4-enoate  (cytosol)
   Genes: xylF

6. toluene monooxygenase pWW0 (MXMO), EC 1.14.13.-, 1.14.13.
   H+ + M-Xylene + NADH + O2 -> 3-methylbenzyl alcohol + H2O + NAD+  (cytosol)
   Genes: pWW0_129 and pWW0_130

7. Benzyl alcohol dehydrogenase (3MBZALDH), EC 1.1.1.90
   3-methylbenzyl alcohol + NAD+ -> 3-Methylbenzaldehyde + H+ + NADH  (cytosol)
   Genes: pWW0_128

8. Benzaldehyde dehydrogenase (3MBZDH), EC 1.2.1.7
   3-Methylbenzaldehyde + H2O + NAD+ -> 2 H+ + M-toluate + NADH  (cytosol)
   Genes: pWW0_131

9. benzoate 1 2 dioxygenase (MTOLDOX), EC 1.14.12.10
   H+ + M-toluate + NADH + O2 -> 1,2-Dihydroxy-3-methylcyclohexa-3,5-dienecarboxylate + NAD+  (cytosol)
   Genes: pWW0_102 and pWW0_101 and pWW0_100

10. 1 2 dihydrodihydroxybenzoate dehydrogenase (DH3MCHCDH), EC 1.3.1.-
   1,2-Dihydroxy-3-methylcyclohexa-3,5-dienecarboxylate + NAD+ -> 3-Methylcatechol + CO2 + NADH  (cytosol)
   Genes: pWW0_099

11. catechol 2 3 dioxygenase m xylene (3MCAT23DOX), EC 1.13.11.2
   3-Methylcatechol + O2 -> 2-Hydroxy-6-keto-2,4-heptadienoate + H+  (cytosol)
   Genes: xylE

12. 2 hydroxymuconic semi aldehyde m xylene (HMSH3), EC 3.7.1, 3.7.1.-
   2-Hydroxy-6-keto-2,4-heptadienoate + H2O -> Acetate + 2-Hydroxy-2,4-pentadienoate + H+  (cytosol)
   Genes: xylF

13. toluene monooxygenase pWW0 (PXMO), EC 1.14.13.-, 1.14.13.
   H+ + NADH + O2 + P-methyltoluene -> 4-methylbenzyl alcohol + H2O + NAD+  (cytosol)
   Genes: pWW0_129 and pWW0_130

14. Benzyl alcohol dehydrogenase (4MBZALDH), EC 1.1.1.90
   4-methylbenzyl alcohol + NAD+ -> P-methylbenzaldehyde + H+ + NADH  (cytosol)
   Genes: pWW0_128

15. Benzaldehyde dehydrogenase (4MBZDH), EC 1.2.1.7
   P-methylbenzaldehyde + H2O + NAD+ -> 2 H+ + NADH + P-toluate  (cytosol)
   Genes: pWW0_131

16. benzoate 1 2 dioxygenase (PTOLDOX), EC 1.14.12.10
   H+ + NADH + O2 + P-toluate -> Cis-1,2-Dihydroxy-4-methylcyclohexa-3,5-diene-1-carboxylate + NAD+  (cytosol)
   Genes: pWW0_102 and pWW0_101 and pWW0_100

17. 1 2 dihydrodihydroxybenzoate dehydrogenase (DH4MCHCDH), EC 1.3.1.67
   Cis-1,2-Dihydroxy-4-methylcyclohexa-3,5-diene-1-carboxylate + NAD+ -> 4-Methylcatechol + CO2 + NADH  (cytosol)
   Genes: pWW0_099

18. catechol 2 3 dioxygenase (4MCAT23DOX), EC 1.13.11.2
   4-Methylcatechol + O2 -> H+ + 2-Hydroxy-5-methyl-cis,cis-muconic semialdehyde  (cytosol)
   Genes: xylE

19. 2 Hydroxymuconate semialdehyde (HMSD2), EC 1.2.1.32
   H2O + 2-Hydroxy-5-methyl-cis,cis-muconic semialdehyde + NAD+ -> 2 H+ + 2-Hydroxy-5-methyl-cis,cis-muconate + NADH  (cytosol)
   Genes: a17514_05215

20. 4 oxalocrotonate tautomerase pXylene (4OT2), EC 5.3.2.6
   2-Hydroxy-5-methyl-cis,cis-muconate <-> 2-oxo-5-methyl-cis-muconate  (cytosol)
   Genes: xylH

21. 4 oxalocrotonate decarboxylase p xylene (4OD2), EC 4.1.1.77
   2-oxo-5-methyl-cis-muconate + H+ -> 2-Hydroxy-cis-hex-2,4-dienoate + CO2  (cytosol)
   Genes: xylI

22. 2 oxopent 4 enoate hydratase p xylene (OP4ENH2), EC 4.2.1.80
   2-Hydroxy-cis-hex-2,4-dienoate + H2O -> 4-Hydroxy-2-oxohexanoic acid  (cytosol)
   Genes: xylJ

23. 4 hydroxy 2 oxopentanoate aldolase p xylene (HOPNTAL2), EC 4.1.2, 4.1.2.n4, 4.1.3.39
   4-Hydroxy-2-oxohexanoic acid -> Propanal + Pyruvate  (cytosol)
   Genes: xylK

24. 2 hydroxymuconic semi aldehyde p xylene (HMSH2), EC 3.7.1.9
   H2O + 2-Hydroxy-5-methyl-cis,cis-muconic semialdehyde -> 2-Hydroxy-cis-hex-2,4-dienoate + Formate + H+  (cytosol)
   Genes: xylF

25. toluene monooxygenase pWW0 (XMO), EC 1.14.13, 1.14.13.
   H+ + NADH + O2 + Toluene -> Benzyl alcohol + H2O + NAD+  (cytosol)
   Genes: pWW0_129 and pWW0_130

Genes: pWW0_128, pWW0_131, xylE, xylI, xylH, pWW0_097, 31800_03242, pWW0_099, a17514_05215, xylF, xylK, pWW0_102, pWW0_101, pWW0_100, pWW0_129, pWW0_130, xylJ